Pentose and glucuronate interconversions in Dellaglioa algida
Subsystem of Lactobacillus algidus DSM 15638 (Tjmoutinho/Lactobacillus), a genome-scale metabolic model of Dellaglioa algida. It holds 9 reactions and 11 genes.
The model file names no subsystems; reactions are grouped by the subsystem or pathway that their identifiers have in BiGG, VMH, KEGG or MetaCyc, so a group may be only a fragment of its pathway.

1. ATP:D-ribulose 5-phosphotransferase (rxn01114_c), EC 2.7.1.16, 2.7.1.47
   ATP + D-Ribulose <-> ADP + H+ + D-Ribulose5-phosphate  (cytosol)
   Genes: 1423719_._4_._peg_._1020 or 1423719_._4_._peg_._1235

2. D-xylose aldose-ketose-isomerase (rxn01044_c), EC 5.3.1.5
   Xylose <-> D-Lyxulose  (cytosol)
   Genes: 1423719_._4_._peg_._722

3. UTP:alpha-D-glucose-1-phosphate uridylyltransferase (rxn00213_c), EC 2.7.7.9
   UTP + Glucose-1-phosphate <-> PPi + UDP-glucose  (cytosol)
   Genes: 1423719_._4_._peg_._1361 or 1423719_._4_._peg_._619

4. L-Arabitol:NADP+ 1-oxidoreductase (rxn01291_c), EC 1.1.1.21
   NADP + L-Lyxitol <-> NADPH + H+ + L-Arabinose  (cytosol)
   Genes: 1423719_._4_._peg_._1123

5. L-Arabinose aldose-ketose-isomerase (rxn01292_c), EC 5.3.1.4
   L-Arabinose <-> L-Ribulose  (cytosol)
   Genes: 1423719_._4_._peg_._1018 or 1423719_._4_._peg_._731

6. ATP:L-ribulose 5-phosphotransferase (rxn01763_c), EC 2.7.1.16
   ATP + L-Ribulose <-> ADP + H+ + L-ribulose-5-phosphate  (cytosol)
   Genes: 1423719_._4_._peg_._1020

7. L-ribulose-5-phosphate 4-epimerase (rxn04082_c), EC 5.1.3.4
   L-ribulose-5-phosphate <-> D-Xylulose5-phosphate  (cytosol)
   Genes: 1423719_._4_._peg_._1019

8. L-ribulose-5-phosphate 3-epimerase (rxn02321_c), EC 5.-.-.-, 5.1.3.1, 5.1.3.22
   L-ribulose-5-phosphate <-> L-Xylulose 5-phosphate  (cytosol)
   Genes: 1423719_._4_._peg_._1057

9. L-xylulose 1-phosphate glycolaldehyde-lyase (glycerone-phosphate-forming) (rxn01308_c), EC 4.1.2.19
   L-Xylulose 1-phosphate <-> Glycerone-phosphate + Glycolaldehyde  (cytosol)
   Genes: 1423719_._4_._peg_._408

Genes: 1423719_._4_._peg_._1019, 1423719_._4_._peg_._1020, 1423719_._4_._peg_._1235, 1423719_._4_._peg_._1018, 1423719_._4_._peg_._731, 1423719_._4_._peg_._722, 1423719_._4_._peg_._1361, 1423719_._4_._peg_._619, 1423719_._4_._peg_._1057, 1423719_._4_._peg_._1123, 1423719_._4_._peg_._408